One subsystem of 1262695.0 (lanl/friendlyNets), a genome-scale metabolic model of Alistipes sp. CAG:435: 8 reactions and 6 genes.
The model file names no subsystems; reactions are grouped by the subsystem or pathway that their identifiers have in BiGG, VMH, KEGG or MetaCyc, so a group may be only a fragment of its pathway.

reaction | equation | compartment | EC | gene rule | PMID
5-methyltetrahydrofolate:NADP+ oxidoreductase | NADP + 5-Methyltetrahydrofolate ⇌ NADPH + 5-10-Methylenetetrahydrofolate + H+ | cytosol | 1.5.1.20 | CDD15426.1 | -
5,10-methylenetetrahydrofolate:NADP+ oxidoreductase | NADP + 5-10-Methylenetetrahydrofolate ⇌ 5-10-Methenyltetrahydrofolate + NADPH | cytosol | 1.5.1.5 | CDD19819.1 | -
5,10-Methenyltetrahydrofolate 5-hydrolase(decyclizing) | H2O + 5-10-Methenyltetrahydrofolate ⇌ H+ + 10-Formyltetrahydrofolate | cytosol | 3.5.4.9 | CDD19819.1 | -
5-Formiminotetrahydrofolate ammonia-lyase (cyclizing) | NH3 + 5-10-Methenyltetrahydrofolate → 5-Formiminotetrahydrofolate + 2 H+ | cytosol | 4.3.1.4 | CDD19955.1 | -
rxn03005 | N-Formyl-GAR + 2 H+ + Tetrahydrofolate ⇌ GAR + H2O + 5-10-Methenyltetrahydrofolate | cytosol | 2.1.2.2 | CDD15450.1 | -
S-Aminomethyldihydrolipoylprotein:(6S)-tetrahydrofolate aminomethyltransferase (ammonia-forming) | H2O + 5-10-Methenyltetrahydrofolate ⇌ 5-Formyltetrahydrofolate + H+ | cytosol | 2.1.2.10 | CDD15755.1 | -
5,6,7,8-Tetrahydrofolate:NADP+ oxidoreductase | NADP + Tetrahydrofolate ⇌ NADPH + H+ + Dihydrofolate | cytosol | 1.5.1.3 | CDD15560.1 | -
Dihydrofolate:NADP+ oxidoreductase | Dihydrofolate + NADP ⇌ Folate + NADPH + H+ | cytosol | 1.5.1.3 | CDD15560.1 | -

Genes: CDD15426.1, CDD19819.1, CDD19955.1, CDD15450.1, CDD15755.1, CDD15560.1

Subsystem: One carbon pool by folate